Mevalonate Branch of Isoprenoid Biosynthesis in Clostridium tetani E88
Subsystem of Clostridium_tetani_E88_SEED_model (yw595/SEED), a genome-scale metabolic model of Clostridium tetani E88. It holds 9 reactions and 8 genes.

1. 1-Deoxy-D-xylulose-5-phosphate pyruvate-lyase (carboxylating), EC 2.2.1.7
   Pyruvate + H+ + Glyceraldehyde3-phosphate -> CO2 + 1-deoxy-D-xylulose5-phosphate  (cytosol)
   Genes: peg.1407

2. 1-Deoxy-D-xylulose-5-phosphate isomeroreductase, EC 1.1.1.267
   NADP + 2-C-methyl-D-erythritol4-phosphate <-> NADPH + H+ + 1-deoxy-D-xylulose5-phosphate  (cytosol)
   Genes: peg.1120

3. isopentenyl-diphosphate:NAD(P)+ oxidoreductase, EC 1.17.1.2
   NADPH + H+ + 1-Hydroxy-2-methyl-2-butenyl 4-diphosphate -> H2O + NADP + Isopentenyldiphosphate  (cytosol)
   Genes: peg.1163

4. di-trans,poly-cis-Decaprenyl-diphosphate:isopentenyl-diphosphate, EC 2.5.1.31
   7 Isopentenyldiphosphate + trans,trans,cis-Geranylgeranyl diphosphate -> 7 PPi + Bactoprenyl diphosphate  (cytosol)
   Genes: (peg.1117) or (peg.1206)

5. Farnesyl diphosphate:Isopentenyl diphosphate farnesyl transferase, EC 2.5.1.-
   Isopentenyldiphosphate + Farnesyldiphosphate -> PPi + trans,trans,cis-Geranylgeranyl diphosphate  (cytosol)
   Genes: (peg.1117) or (peg.1206)

6. dimethyallyl diphosphate:NADP+ oxidoreductase, EC 1.17.1.2
   NADPH + H+ + 1-Hydroxy-2-methyl-2-butenyl 4-diphosphate -> H2O + NADP + DMAPP  (cytosol)
   Genes: peg.1163

7. CTP: 2-C-Methyl-D-erythritol 4-phosphate cytidylyltransferase, EC 2.7.7.60
   CTP + 2-C-methyl-D-erythritol4-phosphate <-> PPi + 4--cytidine5-diphospho-2-C-methyl-D-erythritol  (cytosol)
   Genes: peg.2361

8. ATP: 4-(Cytidine 5'-diphospho)-2-C-methyl-D-erythritol, EC 2.7.1.148
   ATP + 4--cytidine5-diphospho-2-C-methyl-D-erythritol <-> ADP + 2-phospho-4--cytidine5-diphospho-2-C-methyl-D-erythritol  (cytosol)
   Genes: peg.212

9. 2-Phospho-4-(cytidine 5'-diphospho)-2-C-methyl-D-erythritol, EC 4.6.1.12
   2-phospho-4--cytidine5-diphospho-2-C-methyl-D-erythritol <-> CMP + 2-C-methyl-D-erythritol2-4-cyclodiphosphate  (cytosol)
   Genes: peg.165

Genes: peg.165, peg.212, peg.1117, peg.1206, peg.1407, peg.1163, peg.1120, peg.2361